Tuberculosis - Mycobacterium tuberculosis CCDC5079
KEGG pathway mtur05152
Organism: Mycobacterium tuberculosis CCDC5079 (Prokaryotes > Bacteria > Actinomycetota > Mycobacterium)
Genes are placed on KEGG's reference pathway by orthology. The organism may not use every step.
Class: Human Diseases > Infectious disease: bacterial

Interactions and regulation (reference wiring, genes placed by orthology)
- Key: -> activation, -| inhibition, => induced expression, =| repressed expression, --- binding, -+- dissociation, ..> indirect effect, -/- lost interaction, ... state change.
- CFBS_3501 [sapM] -| 1-Phosphatidyl-1D-myo-inositol 3-phosphate (dephosphorylation)

Genes
- CFBS_4048: hypothetical protein [K14952]
- lpqH (CFBS_3989): 19 kDa lipoprotein antigen precursor [K14953]
- lprG (CFBS_1502): lipoprotein LprG [K14954]
- lprA (CFBS_1351): putative lipoprotein LprA [K14955]
- pstS3 (CFBS_0976): periplasmic phosphate-binding lipoprotein [K02040]
- pstS2 (CFBS_0980): periplasmic phosphate-binding lipoprotein [K02040]
- pstS1 (CFBS_0982): periplasmic phosphate-binding lipoprotein [K02040]
- dnaK (CFBS_0366): chaperone DnaK [K04043]
- groEL2 (CFBS_0457): 60 kDa chaperonin 2 GroEL2 [K04077; EC 5.6.1.7]
- groEL1 (CFBS_3621): 60 kDa chaperonin 1 GroEL1 [K04077; EC 5.6.1.7]
- esxA (CFBS_4107): 6 kDa early secretory antigenic target [K14956]
- esxH (CFBS_0306): low molecular weight protein antigen 7 [K14956]
- esxN (CFBS_1883): putative esat-6 like protein EsxN [K14956]
- esxT (CFBS_3662): esat-6 like protein EsxT [K14956]
- esxU (CFBS_3663): esat-6 like protein EsxU [K14956]
- esxB (CFBS_4106): 10 kDa culture filtrate antigen [K14956]
- esxC (CFBS_4122): esat-6 like protein EsxC [K14956]
- esxD (CFBS_4123): putative esat-6 like protein EsxD [K14956]
- esxF (CFBS_4138): putative esat-6 like protein EsxF [K14956]
- esxO (CFBS_2484): putative esat-6 like protein EsxO [K14956]
- esxQ (CFBS_3182): esat-6 like protein EsxQ [K14956]
- CFBS_3187: PE family protein [K14956]
- esxG (CFBS_0305): esat-6 like protein [K14956]
- CFBS_1093: putative ESAT-6 like protein 1 [K14956]
- esxJ1 (CFBS_1094): esat-6 like protein [K14956]
- esxK1 (CFBS_1275): esat-6 like protein EsxK [K14956]
- esxL1 (CFBS_1276): putative esat-6 like protein EsxL [K14956]
- esxE (CFBS_4137): putative esat-6 like protein EsxE [K14956]
- esxK2 (CFBS_2485): esat-6 like protein EsxK [K14956]
- esxJ3 (CFBS_3836): esat-6 like protein EsxJ [K14956]
- CFBS_3501: putative acid phosphatase [K21302; EC 3.1.3.64]
- pknG (CFBS_0426): serine/threonine-protein kinase [K14949; EC 2.7.11.1]
